Vitamin C metabolism in Homo sapiens
Subsystem of Results_IEM_Recon3DStar (opencobra/COBRA.papers), a genome-scale metabolic model of Homo sapiens. It holds 9 reactions and 10 genes.

- H+ + guln <-> H2O + L-Gulono-1,4-lactone in the endoplasmic reticulum. Gluconolactonase, Endoplasmic Reticulum (EC 2.4.1.11), no gene assigned. PMID 15238248.
- NADP+ + L-Gulono-1,4-lactone <-> H+ + NADPH + D-glucurono-6,3-lactone in the cytosol. Glucuronolactone Reductase, no gene assigned. PMID 1751541, 8993166. TV (6/7/2005) Study in rat liver (Soboll, 1991)
- 2 H2O + NAD+ + D-glucurono-6,3-lactone -> 3 H+ + NADH + D-Glucarate in the cytosol. D-Glucuronolactone:NAD+ Oxidoreductase (EC 2.3.2.2), encoded by ALDH9A1 or ALDH1A3 or ALDH3A2 or ALDH1A2 or ALDH3A1 or ALDH1A2 or ALDH1A1 or ALDH3B1 or ALDH1A2 or ALDH3B2. PMID 18357468, 18357469, 6120203. Cleaves the gamma-glutamyl peptide bond of glutathione conjugates, but maybe not glutathione itself. Converts leukotriene C4 (LTC4) to leukotriene D4 (LTD4). NJ
- H+ + D-Glucuronate <-> H2O + D-glucurono-6,3-lactone in the endoplasmic reticulum. Uronolactonase, Endoplasmic Reticulum (EC 2.7.4.14), no gene assigned. PMID 17999954.
- 3 H+ + L-Ascorbate + 2 Superoxide anion -> 2 Hydrogen peroxide + Dehydroascorbate in the cytosol. Ascorbic Acid Oxidase, no gene assigned.
- H2O + Dehydroascorbate -> H+ + 2,3-Dioxo-L-gulonate in the cytosol. L-Dehydroascorbate Lactonohydrolase (EC 3.1.1.17), no gene assigned. PMID 9296457.
- Hydrogen peroxide + 2,3-Dioxo-L-gulonate -> 2 H+ + Oxalate + L-Threonate in the cytosol. 2, 3-Dioxo-L-Gulonate:Hydrogen Peroxide Oxireductase, no gene assigned. PMID 10727845, 9296457.
- NADPH + Dehydroascorbate -> NADP+ + L-Ascorbate in the cytosol. Dehydroascorbate Reductase (EC 1.6.5.4), encoded by GLRX or GLRX2 or GLRX2. PMID 11297543.
- Dehydroascorbate + 2 Reduced glutathione -> H+ + L-Ascorbate + Oxidized glutathione in the cytosol. Glutathione Dehydrogenase (Dehydroascorbate Reductase) (EC 3.1.4.46), no gene assigned. PMID 10722669, 12838422.

Genes: GLRX, GLRX2, ALDH9A1, ALDH1A3, ALDH3A2, ALDH1A2, ALDH3A1, ALDH1A1, ALDH3B1, ALDH3B2